One subsystem of EMBL GEMs Vibrio campbellii ATCC BAA 1116 ATCC BAA 1116 BB120, a genome-scale metabolic model of Vibrio campbellii ATCC BAA 1116 ATCC BAA 1116 BB120: 6 reactions and 5 genes.
The model file names no subsystems; reactions are grouped by the subsystem or pathway that their identifiers have in BiGG, VMH, KEGG or MetaCyc, so a group may be only a fragment of its pathway.

reaction | equation | compartment | EC | gene rule | PMID
Palmitoyl CoA desaturase  n C160CoA   n C161CoA | H+ + NADPH + O2 + Palmitoyl-CoA (n-C16:0CoA) -> 2 H2O + Hexadecenoyl-CoA (n-C16:1CoA) + NADP+ | cytosol | 1.14.19.1 | WP_012129599.1 | -
Stearoyl CoA desaturase  n C180CoA   n C181CoA | H+ + NADPH + O2 + Stearoyl-CoA (n-C18:0CoA) -> 2 H2O + NADP+ + Octadecenoyl-CoA (n-C18:1CoA) | cytosol | 1.14.19.1 | WP_012129599.1 | -
Fatty acid oxidation (tetradecanoate) | ATP + 7 CoA + 6 FAD + 6 H2O + 6 NAD+ + Tetradecanoate (n-C14:0) -> 7 Acetyl-CoA + AMP + 6 FADH2 + 6 H+ + 6 NADH + Diphosphate | cytosol | - | fadA and WP_012126677.1 and fadD and WP_012128673.1 | -
Fatty acid oxidation (n-C16:0) | ATP + 8 CoA + 7 FAD + 7 H2O + Hexadecanoate (n-C16:0) + 7 NAD+ -> 8 Acetyl-CoA + AMP + 7 FADH2 + 7 H+ + 7 NADH + Diphosphate | cytosol | - | fadA and WP_012126677.1 and fadD and WP_012128673.1 | -
Fatty acid oxidation (octadecanoate) | ATP + 9 CoA + 8 FAD + 8 H2O + 8 NAD+ + Octadecanoate (n-C18:0) -> 9 Acetyl-CoA + AMP + 8 FADH2 + 8 H+ + 8 NADH + Diphosphate | cytosol | - | fadA and WP_012126677.1 and fadD and WP_012128673.1 | -
PLCD | H2O + Phosphatidyl 1D myo inositol -> 1,2-Diacyl-sn-glycerol (dihexadecanoyl, n-C16:0) + H+ + 1D-myo-Inositol 1-phosphate | cytosol | - | - | -

Genes: WP_012129599.1, fadA, WP_012126677.1, fadD, WP_012128673.1

Subsystem: Fatty Acid Metabolism